One subsystem of YL44 (AGStecher/OMM12-Resource), a genome-scale metabolic model of Akkermansia muciniphila: 84 reactions and 7 genes.

1. Butanoate:CoA ligase (AMP-forming), EC 6.2.1.3
   ATP + CoA + Butyrate => PPi + H+ + AMP + Butyryl-CoA  (cytosol)
   KEGG R01176; MetaNetX MNXR106852

2. Palmitate:CoA ligase (AMP-forming), EC 6.2.1.3
   ATP + CoA + Palmitate => PPi + H+ + AMP + Palmitoyl-CoA  (cytosol)
   KEGG R01280; MetaNetX MNXR99153

3. FACOAL140(ISO), EC 6.2.1.3
   ATP + CoA + fa1 => PPi + AMP + fa1coa  (cytosol)

4. FACOAL150(anteiso), EC 6.2.1.3
   ATP + CoA + fa4 => PPi + AMP + fa4coa  (cytosol)

5. FACOAL150(ISO), EC 6.2.1.3
   ATP + CoA + fa3 => PPi + AMP + fa3coa  (cytosol)

6. FACOAL160(ISO), EC 6.2.1.3
   ATP + CoA + fa6 => PPi + AMP + fa6coa  (cytosol)

7. FACOAL170(anteiso), EC 6.2.1.3
   ATP + CoA + fa12 => PPi + AMP + fa12coa  (cytosol)

8. FACOAL170(ISO), EC 6.2.1.3
   ATP + CoA + fa11 => PPi + AMP + fa11coa  (cytosol)

9. Dodecanoyl-[acyl-carrier protein]:malonyl-CoA C-acyltransferase(decarboxylating, oxoacyl- and enoyl-reducing), EC 2.3.1.86
   H+ + NADH + (2E)-Dodecenoyl-[acp] => NAD + Dodecanoyl-ACP  (cytosol)
   Genes: QQR33138_1 or QQR33716_1 or QQR34370_1
   KEGG R04724; MetaNetX MNXR109080

10. dodecanoyl-[acyl-carrier-protein]:malonyl-[acyl-carrier-protein] C-acyltransferase (decarboxylating), EC 2.3.1.179, 2.3.1.41
   H+ + Dodecanoyl-ACP + Malonyl-acyl-carrierprotein- => CO2 + 3-oxotetradecanoyl-acp + ACP  (cytosol)
   Genes: QQR33138_1 or QQR33465_1 or QQR34370_1
   KEGG R04726; MetaNetX MNXR109082

11. Dodecanoyl-[acyl-carrier-protein] hydrolase, EC 3.1.2.21
   H2O + Dodecanoyl-ACP => H+ + ACP + ddca  (cytosol)
   Genes: QQR33034_1 or QQR34396_1
   KEGG R04014; MetaNetX MNXR108591

12. acyl-coenzyme A ligase, EC 6.2.1.3
   ATP + CoA + ddca => PPi + H+ + AMP + Lauroyl-CoA  (cytosol)
   MetaNetX MNXR120051

13. (3R)-3-Hydroxybutanoyl-[acyl-carrier-protein] hydro-lyase, EC 4.2.1.59, 4.2.1.58, 4.2.1.60, 4.2.1.61
   (R)-3-Hydroxybutanoyl-[acyl-carrier protein] => H2O + But-2-enoyl-[acyl-carrier protein]  (cytosol)
   Genes: QQR33999_1
   KEGG R04428; MetaNetX MNXR94886

14. Butyryl-[acyl-carrier protein]:malonyl-CoA C-acyltransferase(decarboxylating, oxoacyl- and enoyl-reducing), EC 2.3.1.86
   H+ + NADH + But-2-enoyl-[acyl-carrier protein] => NAD + Butyryl-ACP  (cytosol)
   Genes: QQR33138_1 or QQR33716_1 or QQR34370_1
   KEGG R04429; MetaNetX MNXR108883

15. butyryl-[acyl-carrier protein]:malonyl-[acyl-carrier-protein] C-acyltransferase (decarboxylating), EC 2.3.1.179, 2.3.1.41
   H+ + Butyryl-ACP + Malonyl-acyl-carrierprotein- => CO2 + 3-Oxohexanoyl-[acp] + ACP  (cytosol)
   Genes: QQR33138_1 or QQR33465_1 or QQR34370_1
   KEGG R04952; MetaNetX MNXR109245

16. 3-hydroxyacyl-[acyl-carrier-protein] dehydratase (n-C4:0), EC 4.2.1.59, 4.2.1.58, 4.2.1.60, 4.2.1.61
   (R)-3-Hydroxyacyl-[acyl-carrier protein] <=> H2O + But-2-enoyl-[acyl-carrier protein]  (cytosol)
   Genes: QQR33999_1

17. (3R)-3-Hydroxybutanoyl-[acyl-carrier-protein] hydro-lyase, EC 4.2.1.59, 4.2.1.58, 4.2.1.60, 4.2.1.61
   D-3-Hydroxyhexanoyl-[acp] <=> H2O + (2E)-Hexenoyl-[acp]  (cytosol)
   Genes: QQR33138_1 or QQR33999_1 or QQR34370_1
   KEGG R04954; MetaNetX MNXR94887

18. Hexanoyl-[acyl-carrier protein]:malonyl-CoA C-acyltransferase(decarboxylating, oxoacyl- and enoyl-reducing), EC 2.3.1.86
   H+ + NADH + (2E)-Hexenoyl-[acp] => NAD + Hexanoyl-ACP  (cytosol)
   Genes: QQR33138_1 or QQR33716_1 or QQR34370_1
   KEGG R04955; MetaNetX MNXR109246

19. hexanoyl-[acyl-carrier protein]:malonyl-[acyl-carrier-protein] C-acyltransferase (decarboxylating), EC 2.3.1.179, 2.3.1.41
   H+ + Hexanoyl-ACP + Malonyl-acyl-carrierprotein- => CO2 + 3-oxooctanoyl-acp + ACP  (cytosol)
   Genes: QQR33138_1 or QQR33465_1 or QQR34370_1
   KEGG R04957; MetaNetX MNXR109248

20. (3R)-3-Hydroxypalmitoyl-[acyl-carrier-protein] hydro-lyase, EC 4.2.1.59, 4.2.1.58, 4.2.1.60, 4.2.1.61
   R-3-hydroxypalmitoyl-acyl-carrierprotein- <=> H2O + (2E)-Hexadecenoyl-[acp]  (cytosol)
   Genes: QQR33138_1 or QQR33999_1 or QQR34370_1
   KEGG R04544; MetaNetX MNXR94881

21. Hexadecanoyl-[acyl-carrier protein]:malonyl-CoA C-acyltransferase(decarboxylating, oxoacyl- and enoyl-reducing), EC 2.3.1.86
   H+ + NADH + (2E)-Hexadecenoyl-[acp] => NAD + hexadecanoyl-acp  (cytosol)
   Genes: QQR33138_1 or QQR33716_1 or QQR34370_1
   KEGG R04969; MetaNetX MNXR109258

22. trans hexadecenoyl-[acp] reductase, EC 1.3.1.9
   H+ + NADH + (2E)-Hexadecenoyl-[acp] => NAD + Palmitoyl-ACP  (cytosol)
   Genes: QQR33716_1

23. 3-oxoacyl-[acyl-carrier-protein] synthase (n-C18:0), EC 2.3.1.179, 2.3.1.41
   H+ + Malonyl-acyl-carrierprotein- + Palmitoyl-ACP => CO2 + ACP + 3-Oxooctadecanoyl-[acyl-carrier protein]  (cytosol)
   Genes: QQR33465_1

24. (3R)-3-Hydroxybutanoyl-[acyl-carrier-protein] hydro-lyase, EC 4.2.1.59, 4.2.1.58, 4.2.1.60, 4.2.1.61
   (R)-3-Hydroxydecanoyl-[acyl-carrier protein] <=> H2O + (2E)-Decenoyl-[acp]  (cytosol)
   Genes: QQR33138_1 or QQR33999_1 or QQR34370_1
   KEGG R04535; MetaNetX MNXR94876

25. Decanoyl-[acyl-carrier protein]:malonyl-CoA C-acyltransferase(decarboxylating, oxoacyl- and enoyl-reducing), EC 2.3.1.86
   H+ + NADH + (2E)-Decenoyl-[acp] => NAD + Decanoyl-ACP  (cytosol)
   Genes: QQR33138_1 or QQR33716_1 or QQR34370_1
   KEGG R04961; MetaNetX MNXR109252

26. Decanoyl-[acyl-carrier protein]:malonyl-[acyl-carrier-protein] C-acyltransferase (decarboxylating), EC 2.3.1.179, 2.3.1.41
   H+ + Decanoyl-ACP + Malonyl-acyl-carrierprotein- => CO2 + 3-oxododecanoyl-acp + ACP  (cytosol)
   Genes: QQR33138_1 or QQR33465_1 or QQR34370_1
   KEGG R04963; MetaNetX MNXR109254

27. fatty-acyl-ACP hydrolase, EC 3.1.2.14
   H2O + Decanoyl-ACP => H+ + ACP + Decanoate  (cytosol)
   KEGG R08158; MetaNetX MNXR111735

28. fatty-acid--CoA ligase (decanoate), peroxisomal, EC 6.2.1.3
   ATP + CoA + Decanoate => PPi + H+ + AMP + Decanoyl-CoA  (cytosol)
   MetaNetX MNXR118203

29. (3R)-3-Hydroxybutanoyl-[acyl-carrier-protein] hydro-lyase, EC 4.2.1.59, 4.2.1.58, 4.2.1.60, 4.2.1.61
   (R)-3-Hydroxyoctanoyl-[acyl-carrier protein] => H2O + (2E)-Octenoyl-[acp]  (cytosol)
   Genes: QQR33138_1 or QQR33999_1 or QQR34370_1
   KEGG R04537; MetaNetX MNXR94888

30. Octanoyl-[acyl-carrier protein]:malonyl-CoA C-acyltransferase(decarboxylating, oxoacyl- and enoyl-reducing), EC 2.3.1.86
   H+ + NADH + (2E)-Octenoyl-[acp] => NAD + Octanoyl-ACP  (cytosol)
   Genes: QQR33138_1 or QQR33716_1 or QQR34370_1
   KEGG R04958; MetaNetX MNXR109249

31. Octanoyl-[acyl-carrier protein]:malonyl-[acyl-carrier-protein] C-acyltransferase (decarboxylating), EC 2.3.1.179, 2.3.1.41
   H+ + Octanoyl-ACP + Malonyl-acyl-carrierprotein- => CO2 + 3-oxodecanoyl-acp + ACP  (cytosol)
   Genes: QQR33138_1 or QQR33465_1 or QQR34370_1
   KEGG R04960; MetaNetX MNXR109251

32. fatty-acyl-ACP hydrolase, EC 3.1.2.14
   H2O + Octanoyl-ACP => H+ + ACP + octanoate  (cytosol)
   KEGG R08157; MetaNetX MNXR111734

33. octanoyl-CoA ligase, EC 6.2.1.3
   ATP + CoA + octanoate => PPi + H+ + AMP + Octanoyl-CoA  (cytosol)
   MetaNetX MNXR99205

34. (3R)-3-Hydroxypalmitoyl-[acyl-carrier-protein] hydro-lyase, EC 4.2.1.59, 4.2.1.58, 4.2.1.60, 4.2.1.61
   HMA <=> H2O + (2E)-Tetradecenoyl-[acp]  (cytosol)
   Genes: QQR33138_1 or QQR33999_1 or QQR34370_1
   KEGG R04568; MetaNetX MNXR94879

35. Tetradecanoyl-[acyl-carrier protein]:malonyl-CoA C-acyltransferase(decarboxylating, oxoacyl- and enoyl-reducing), EC 2.3.1.86
   H+ + NADH + (2E)-Tetradecenoyl-[acp] => NAD + Myristoyl-ACP  (cytosol)
   Genes: QQR33138_1 or QQR33716_1 or QQR34370_1
   KEGG R04966; MetaNetX MNXR109255

36. Tetradecanoyl-[acyl-carrier protein]:malonyl-[acyl-carrier-protein] C-acyltransferase (decarboxylating), EC 2.3.1.179, 2.3.1.41
   H+ + Myristoyl-ACP + Malonyl-acyl-carrierprotein- => CO2 + 3-oxohexadecanoyl-acp + ACP  (cytosol)
   Genes: QQR33138_1 or QQR33465_1 or QQR34370_1
   KEGG R04968; MetaNetX MNXR109257

37. fatty-acyl-ACP hydrolase, EC 3.1.2.14
   H2O + Myristoyl-ACP => H+ + ACP + Myristic acid  (cytosol)
   KEGG R08159; MetaNetX MNXR111736

38. acyl-coenzyme A ligase, EC 6.2.1.3
   ATP + CoA + Myristic acid => PPi + H+ + AMP + Myristoyl-CoA  (cytosol)

39. acyl-[acyl-carrier-protein]:NAD+ oxidoreductase, EC 1.3.1.9
   H+ + NADH + trans-2,3-Dehydroacyl-[acyl-carrier protein] => NAD + Acyl-[acyl-carrier protein]  (cytosol)
   Genes: QQR33716_1
   KEGG R01403; MetaNetX MNXR106970

40. (3R)-3-Hydroxypalmitoyl-[acyl-carrier protein] hydro-lyase, EC 4.2.1.59, 4.2.1.58, 4.2.1.60, 4.2.1.61
   R-3-hydroxypalmitoyl-acyl-carrierprotein- <=> H2O + 2-Hexadecenoyl-[acyl-carrier protein]  (cytosol)
   Genes: QQR33999_1

41. rxn07579, EC 1.3.1.9
   H+ + NADH + (2E)-Octadecenoyl-[acp] => NAD + Stearoyl-[acyl-carrier protein]  (cytosol)
   Genes: QQR33716_1
   KEGG R07765; MetaNetX MNXR111353

42. RXN-9548, EC 3.1.2.14
   H2O + Stearoyl-[acyl-carrier protein] => H+ + ACP + ocdca  (cytosol)

43. acyl-coenzyme A ligase, EC 6.2.1.3
   ATP + CoA + ocdca => PPi + H+ + AMP + strcoa  (cytosol)
   MetaNetX MNXR99164

44. 3-hydroxyacyl-[acyl-carrier-protein] dehydratase (n-C12:1), EC 4.2.1.59, 4.2.1.58, 4.2.1.60, 4.2.1.61
   (R)-3-hydroxy-cis-dodec-5-enoyl-[acyl-carrier protein] => H2O + trans-3-cis-5-dodecenoyl-[acyl-carrier protein]  (cytosol)
   Genes: QQR33999_1

45. enoyl-[acyl-carrier-protein] reductase (NADH) (n-C12:1), EC 1.3.1.9
   H+ + NADH + trans-3-cis-5-dodecenoyl-[acyl-carrier protein] <=> NAD + cis-dodec-5-enoyl-[acyl-carrier protein]  (cytosol)
   Genes: QQR33716_1

46. 3-oxoacyl-[acyl-carrier-protein] synthase (n-C14:1), EC 2.3.1.179, 2.3.1.41
   H+ + Malonyl-acyl-carrierprotein- + cis-dodec-5-enoyl-[acyl-carrier protein] => CO2 + ACP + 3-oxo-cis-myristol-7-eoyl-[acyl-carrier protein]  (cytosol)
   Genes: QQR33465_1

47. 3-hydroxyacyl-[acyl-carrier-protein] dehydratase (n-C14:1), EC 4.2.1.59, 4.2.1.58, 4.2.1.60, 4.2.1.61
   (R)-3-hydroxy-cis-myristol-7-eoyl-[acyl-carrier protein] => H2O + trans-3-cis-7-myristoleoyl-[acyl-carrier protein]  (cytosol)
   Genes: QQR33999_1

48. enoyl-[acyl-carrier-protein] reductase (NADH) (n-C14:1), EC 1.3.1.9
   H+ + NADH + trans-3-cis-7-myristoleoyl-[acyl-carrier protein] <=> NAD + Tetradecenoyl-ACP  (cytosol)
   Genes: QQR33716_1

49. 3-oxoacyl-[acyl-carrier-protein] synthase (n-C16:1), EC 2.3.1.179, 2.3.1.41
   H+ + Malonyl-acyl-carrierprotein- + Tetradecenoyl-ACP => CO2 + ACP + 3-oxo-cis-palm-9-eoyl-[acyl-carrier protein]  (cytosol)
   Genes: QQR33465_1

50. 3-hydroxyacyl-[acyl-carrier-protein] dehydratase (n-C16:1), EC 4.2.1.59, 4.2.1.58, 4.2.1.60, 4.2.1.61
   (R)-3-hydroxy-cis-palm-9-eoyl-[acyl-carrier protein] => H2O + trans-3-cis-9-palmitoleoyl-[acyl-carrier protein]  (cytosol)
   Genes: QQR33999_1

51. enoyl-[acyl-carrier-protein] reductase (NADH) (n-C16:1), EC 1.3.1.9
   H+ + NADH + trans-3-cis-9-palmitoleoyl-[acyl-carrier protein] <=> NAD + Hexadecenoyl-ACP  (cytosol)
   Genes: QQR33716_1

52. 3-oxoacyl-[acyl-carrier-protein] synthase (n-C18:1), EC 2.3.1.179, 2.3.1.41
   H+ + Malonyl-acyl-carrierprotein- + Hexadecenoyl-ACP => CO2 + ACP + 3-oxo-cis-vacc-11-enoyl-[acyl-carrier protein]  (cytosol)
   Genes: QQR33465_1

53. 3-hydroxyacyl-[acyl-carrier-protein] dehydratase (n-C18:0), EC 4.2.1.59, 4.2.1.58, 4.2.1.60, 4.2.1.61
   R-3-Hydroxyoctadecanoyl-acyl-carrierprotein- => H2O + trans-octadec-2-enoyl-[acyl-carrier protein]  (cytosol)
   Genes: QQR33999_1
   KEGG R07764; MetaNetX MNXR94883

54. 3-hydroxyacyl-[acyl-carrier-protein] dehydratase (n-C18:1), EC 4.2.1.59, 4.2.1.58, 4.2.1.60, 4.2.1.61
   (R)-3-hydroxy-cis-vacc-11-enoyl-[acyl-carrier protein] => H2O + trans-3-cis-11-vacceoyl-[acyl-carrier protein]  (cytosol)
   Genes: QQR33999_1

55. enoyl-[acyl-carrier-protein] reductase (NADH) (n-C18:1), EC 1.3.1.9
   H+ + NADH + trans-3-cis-11-vacceoyl-[acyl-carrier protein] <=> NAD + Octadecenoyl-ACP  (cytosol)
   Genes: QQR33716_1

56. 3-oxoacyl-[acyl-carrier-protein] synthase (n-C12:1), EC 2.3.1.179, 2.3.1.41
   H+ + Malonyl-acyl-carrierprotein- + cis-dec-3-enoyl-[acyl-carrier protein] => CO2 + ACP + 3-oxo-cis-dodec-5-enoyl-[acyl-carrier protein]  (cytosol)
   Genes: QQR33465_1

57. fatty-acid-CoA ligase (decanoate transport via vectoral Co-A coupling), EC 6.2.1.3
   ATP [cytosol] + CoA [cytosol] + H+ [extracellular space] + Decanoate [extracellular space] => PPi [cytosol] + 2 H+ [cytosol] + AMP [cytosol] + Decanoyl-CoA [cytosol]

58. fatty-acid-CoA ligase (dodecanoate transport via vectoral Co-A coupling), EC 6.2.1.3
   ATP [cytosol] + CoA [cytosol] + H+ [extracellular space] + ddca [extracellular space] => PPi [cytosol] + 2 H+ [cytosol] + AMP [cytosol] + Lauroyl-CoA [cytosol]

59. fatty-acid-CoA ligase (tetradecanoate transport via vectoral Co-A coupling), EC 6.2.1.3
   ATP [cytosol] + CoA [cytosol] + H+ [extracellular space] + Myristic acid [extracellular space] => PPi [cytosol] + 2 H+ [cytosol] + AMP [cytosol] + Myristoyl-CoA [cytosol]

60. fatty-acid-CoA ligase (tetradecenoate transport via vectoral Co-A coupling), EC 6.2.1.3
   ATP [cytosol] + CoA [cytosol] + H+ [extracellular space] + tetradecenoate [extracellular space] => PPi [cytosol] + H+ [cytosol] + AMP [cytosol] + Tetradecenoyl-CoA [cytosol]

61. fatty-acid-CoA ligase (hexadecanoate transport via vectoral Co-A coupling), EC 6.2.1.3
   ATP [cytosol] + CoA [cytosol] + H+ [extracellular space] + Palmitate [extracellular space] => PPi [cytosol] + 2 H+ [cytosol] + AMP [cytosol] + Palmitoyl-CoA [cytosol]

62. fatty-acid-CoA ligase (hexadecenoate transport via vectoral Co-A coupling), EC 6.2.1.3
   ATP [cytosol] + CoA [cytosol] + H+ [extracellular space] + hexadecenoate [extracellular space] => PPi [cytosol] + H+ [cytosol] + AMP [cytosol] + Hexadecenoyl-CoA [cytosol]

63. fatty-acid-CoA ligase (octadecanoate transport via vectoral Co-A coupling), EC 6.2.1.3
   ATP [cytosol] + CoA [cytosol] + H+ [extracellular space] + ocdca [extracellular space] => PPi [cytosol] + 2 H+ [cytosol] + AMP [cytosol] + strcoa [cytosol]

64. fatty-acid-CoA ligase (octadecenoate transport via vectoral Co-A coupling), EC 6.2.1.3
   ATP [cytosol] + CoA [cytosol] + H+ [extracellular space] + octadecenoate [extracellular space] => PPi [cytosol] + H+ [cytosol] + AMP [cytosol] + Octadecenoyl-CoA [cytosol]

65. fatty-acid-CoA ligase (hexanoate transport via vectoral Co-A coupling), EC 6.2.1.3
   ATP [cytosol] + CoA [cytosol] + H+ [extracellular space] + Hexanoate [extracellular space] => PPi [cytosol] + 2 H+ [cytosol] + AMP [cytosol] + Hexanoyl-CoA [cytosol]

66. fatty-acid-CoA ligase (octanoate transport via vectoral Co-A coupling), EC 6.2.1.3
   ATP [cytosol] + CoA [cytosol] + H+ [extracellular space] + octanoate [extracellular space] => PPi [cytosol] + 2 H+ [cytosol] + AMP [cytosol] + Octanoyl-CoA [cytosol]

67. fatty-acid--CoA ligase (octadecynoate), EC 6.2.1.3
   ATP + CoA + octadecynoate => PPi + AMP + Octadecynoyl-CoA  (cytosol)

68. fatty-acyl-ACP hydrolase, EC 3.1.2.14
   H2O + Octadecanoyl-ACP => H+ + ACP + ocdca  (cytosol)

69. fatty-acid--CoA ligase (Iso-C16:1), EC 6.2.1.3
   ATP + CoA + Fatty acid (Iso-C16:1) <=> PPi + H+ + AMP + Iso-C16:1 CoA  (cytosol)

70. fatty-acid--CoA ligase (anteiso-C17:1), EC 6.2.1.3
   ATP + CoA + Fatty acid (Anteiso-C17:1) <=> PPi + H+ + AMP + Anteiso-C17:1 CoA  (cytosol)

71. fatty-acid--CoA ligase (Iso-C17:1), EC 6.2.1.3
   ATP + CoA + Fatty acid (Iso-C17:1) <=> PPi + H+ + AMP + Iso-C17:1 CoA  (cytosol)

72. fatty-acid--CoA ligase (Iso-C14:0), EC 6.2.1.3
   ATP + CoA + fa1 => PPi + AMP + Iso-C14:0 CoA  (cytosol)

73. fatty-acid--CoA ligase (anteiso-C15:0), EC 6.2.1.3
   ATP + CoA + fa4 => PPi + AMP + Anteiso-C15:0 CoA  (cytosol)

74. fatty-acid--CoA ligase (Iso-C15:0), EC 6.2.1.3
   ATP + CoA + fa3 => PPi + AMP + Iso-C15:0 CoA  (cytosol)

75. fatty-acid--CoA ligase (Iso-C16:0), EC 6.2.1.3
   ATP + CoA + fa6 => PPi + AMP + Iso-C16:0 CoA  (cytosol)

76. fatty-acid--CoA ligase (Iso-C17:0), EC 6.2.1.3
   ATP + CoA + fa11 => PPi + AMP + Iso-C17:0 CoA  (cytosol)

77. acyl coa transferase (c18:1(c9)), EC 6.2.1.3
   ATP + CoA + Oleate => PPi + H+ + AMP + cis-octadec-9-enoyl-coa  (cytosol)
   MetaNetX MNXR122919

78. b-ketoacyl synthetase (Iso-C14:0), EC 2.3.1.179, 2.3.1.41
   12 H+ + 8 NADPH + 4 Malonyl-acyl-carrierprotein- + Iso-C6:0 ACP => 4 H2O + 4 CO2 + 8 NADP + 4 ACP + Iso-C14:0 ACP  (cytosol)
   Genes: QQR33465_1

79. b-ketoacyl synthetase (Iso-C15:0), EC 2.3.1.179, 2.3.1.41
   12 H+ + 8 NADPH + 4 Malonyl-acyl-carrierprotein- + Iso-C7:0 ACP => 4 H2O + 4 CO2 + 8 NADP + 4 ACP + iso-C15:0 ACP  (cytosol)
   Genes: QQR33465_1

80. b-ketoacyl synthetase (C15:0), EC 2.3.1.179, 2.3.1.41
   15 H+ + 10 NADPH + 5 Malonyl-acyl-carrierprotein- + Fatty Acid (n-C5:0 ACP) => 5 H2O + 5 CO2 + 10 NADP + 5 ACP + pentadecanoyl-ACP (n-C15:0ACP)  (cytosol)
   Genes: QQR33465_1

81. b-ketoacyl synthetase (Iso-C16:0), EC 2.3.1.179, 2.3.1.41
   15 H+ + 10 NADPH + 5 Malonyl-acyl-carrierprotein- + Iso-C6:0 ACP => 5 H2O + 5 CO2 + 10 NADP + 5 ACP + Iso-C16:0 ACP  (cytosol)
   Genes: QQR33465_1

82. b-ketoacyl synthetase (C17:0), EC 2.3.1.179, 2.3.1.41
   18 H+ + 12 NADPH + 6 Malonyl-acyl-carrierprotein- + Fatty Acid (n-C5:0 ACP) => 6 H2O + 6 CO2 + 12 NADP + 6 ACP + heptadecanoyl-ACP (n-C17:0ACP)  (cytosol)
   Genes: QQR33465_1

83. MALONYL-ACPDECARBOX-RXN, EC 2.3.1.179, 2.3.1.41
   H+ + Malonyl-acyl-carrierprotein- => CO2 + Acetyl-ACP  (cytosol)
   Genes: QQR33465_1

84. Acyl-[acyl-carrier-protein]:malonyl-[acyl-carrier-protein] C-acyltransferase (decarboxylating), EC 2.3.1.179, 2.3.1.41
   H+ + Malonyl-acyl-carrierprotein- + Acetyl-ACP => CO2 + Acetoacetyl-ACP + ACP  (cytosol)
   Genes: QQR33138_1 or QQR33465_1 or QQR34370_1
   KEGG R04355; MetaNetX MNXR100912

Subsystem: palmitate biosynthesis II (type II fatty acid synthase)